One subsystem of Path2Models BMID000000142683, a genome-scale metabolic model of Bifidobacterium asteroides (strain PRL2011): 5 reactions and 3 genes.
The model assigns no subsystems; reactions are grouped by the KEGG pathway of their KEGG reaction, so a group may be only a fragment of its pathway. Arrows are two-way because the pipeline did not curate directions.

reaction | equation | compartment | EC | gene rule | PMID
D-glyceraldehyde-3-phosphate aldose-ketose-isomerase | glycerone phosphate <-> D-glyceraldehyde 3-phosphate | intracellular | 5.3.1.1 | BAST_0813 | -
1D-myo-inositol-3-phosphate lyase (isomerizing) | beta-D-glucose 6-phosphate(2-) <-> 1D-myo-inositol 3-phosphate(2-) | intracellular | 5.5.1.4 | BAST_1537 | -
1D-myo-Inositol 3-phosphate phosphohydrolase | H2O + 1D-myo-inositol 3-phosphate(2-) <-> myo-inositol + phosphate | intracellular | 3.1.3.25 | BAST_1108 | -
1D-myo-Inositol 4-phosphate phosphohydrolase | H2O + 1D-myo-inositol 4-phosphate(2-) <-> myo-inositol + phosphate | intracellular | 3.1.3.25 | BAST_1108 | -
1D-myo-Inositol 1-phosphate phosphohydrolase | H2O + 1D-myo-inositol 1-phosphate(2-) <-> myo-inositol + phosphate | intracellular | 3.1.3.25 | BAST_1108 | -

Subsystem: Inositol phosphate metabolism